Lactobacillus delbrueckii subsp. lactis DSM 20072 (Tjmoutinho/Lactobacillus): One carbon pool by folate
Organism: Lactobacillus delbrueckii subsp. lactis DSM 20072
10 reactions and 6 genes.
The model file names no subsystems; reactions are grouped by the subsystem or pathway that their identifiers have in BiGG, VMH, KEGG or MetaCyc, so a group may be only a fragment of its pathway.

reaction | equation | compartment | EC | gene rule | PMID
rxn00907_c: 5,10-methylenetetrahydrofolate:NADP+ oxidoreductase | NADP + 5-10-Methylenetetrahydrofolate <-> NADPH + 5-10-Methenyltetrahydrofolate | cytosol | 1.5.1.5 | 888027_._8_._peg_._1652 and 888027_._8_._peg_._1652 | -
rxn01211_c: 5,10-Methenyltetrahydrofolate 5-hydrolase(decyclizing) | H2O + 5-10-Methenyltetrahydrofolate <-> H+ + 10-Formyltetrahydrofolate | cytosol | 3.5.4.9 | 888027_._8_._peg_._1300 or (888027_._8_._peg_._1652 and 888027_._8_._peg_._1652) | -
rxn00690_c: Formate:tetrahydrofolate ligase (ADP-forming) | ATP + Formate + Tetrahydrofolate <-> ADP + Phosphate + 10-Formyltetrahydrofolate | cytosol | 6.3.4.3 | 888027_._8_._peg_._1300 | -
rxn03005_c: rxn03005 | 2 H+ + Tetrahydrofolate + N-Formyl-GAR <-> H2O + 5-10-Methenyltetrahydrofolate + GAR | cytosol | 2.1.2.2 | 888027_._8_._peg_._1666 | -
rxn01652_c: S-Aminomethyldihydrolipoylprotein:(6S)-tetrahydrofolate aminomethyltransferase (ammonia-forming) | H2O + 5-10-Methenyltetrahydrofolate <-> H+ + 5-Formyltetrahydrofolate | cytosol | 2.1.2.10 | 888027_._8_._peg_._1666 | -
rxn02283_c: 5-Formyltetrahydrofolate:L-glutamate N-formiminotransferase | L-Glutamate + 5-Formyltetrahydrofolate <-> H+ + Tetrahydrofolate + N-Formyl-L-glutamate | cytosol | 2.1.2.5 | 888027_._8_._peg_._1640 | -
rxn00686_c: 5,6,7,8-Tetrahydrofolate:NADP+ oxidoreductase | NADP + Tetrahydrofolate <-> NADPH + H+ + Dihydrofolate | cytosol | 1.5.1.3 | 888027_._8_._peg_._1070 | -
rxn01602_c: Dihydrofolate:NADP+ oxidoreductase | NADP + Dihydrofolate <-> NADPH + H+ + Folate | cytosol | 1.5.1.3 | 888027_._8_._peg_._1070 | -
rxn01653_c: 5-Formyltetrahydrofolate cyclo-ligase (ADP-forming) | ATP + 5-Formyltetrahydrofolate -> ADP + Phosphate + 5-10-Methenyltetrahydrofolate | cytosol | 6.3.3.2 | 888027_._8_._peg_._1714 | -
rxn00910_c: 5-methyltetrahydrofolate:NADP+ oxidoreductase | NADPH + H+ + 5-10-Methylenetetrahydrofolate -> NADP + 5-Methyltetrahydrofolate | cytosol | 1.5.1.20 | - | -